Pathway: Ascorbate and aldarate metabolism - Acinetobacter baumannii AB030
KEGG pathway abau00053
Organism: Acinetobacter baumannii AB030 (Prokaryotes > Bacteria > other Gammaproteobacteria > Acinetobacter)
The steps and any description are KEGG's general ones. This genome's genes are matched to them by orthology.
Class: Metabolism > Carbohydrate metabolism

## Reactions
UDP-glucose => UDP-glucuronate. UDP-glucose + H2O + 2 NAD+ <=> UDP-glucuronate + 2 NADH + 2 H+ (R00286, EC 1.1.1.22). Catalysed by UDPglucose 6-dehydrogenase: IX87_14930.
5-Dehydro-4-deoxy-D-glucarate <=> 2,5-Dioxopentanoate. 5-Dehydro-4-deoxy-D-glucarate <=> 2,5-Dioxopentanoate + H2O + CO2 (R02279, EC 4.2.1.41). Catalysed by 5-dehydro-4-deoxyglucarate dehydratase: IX87_05340.
2,5-Dioxopentanoate <=> 2-Oxoglutarate. 2,5-Dioxopentanoate + NADP+ + H2O <=> 2-Oxoglutarate + NADPH + H+ (R00264, EC 1.2.1.26). Catalysed by 2,5-dioxopentanoate dehydrogenase: IX87_03790, IX87_05345, IX87_20425, IX87_20655.
L-Arabinonate <=> 2-Dehydro-3-deoxy-L-arabinonate. L-Arabinonate <=> 2-Dehydro-3-deoxy-L-arabinonate + H2O (R02522, EC 4.2.1.25). Catalysed by L-arabonate dehydrase: IX87_20670.
D-Galactarate <=> 5-Dehydro-4-deoxy-D-glucarate. D-Galactarate <=> 5-Dehydro-4-deoxy-D-glucarate + H2O (R05608, EC 4.2.1.42). Catalysed by galactarate dehydratase: IX87_05375.
